One subsystem of EMBL GEMs Blastococcus endophyticus DSM 45413, a genome-scale metabolic model of Blastococcus endophyticus DSM 45413: 20 reactions and 18 genes.
The model file names no subsystems; reactions are grouped by the subsystem or pathway that their identifiers have in BiGG, VMH, KEGG or MetaCyc, so a group may be only a fragment of its pathway.

1. Homoserine O trans acetylase, EC 2.3.1.31
   Acetyl-CoA + L-Homoserine ⇌ CoA + O Acetyl L homoserine  (cytosol)
   Genes: WP_091944221.1 or WP_091946549.1

2. O acetylhomoserine  thiol  lyase, EC 2.5.1.49
   Hydrogen sulfide + O Acetyl L homoserine → Acetate + H+ + L-Homocysteine  (cytosol)

3. Adenosylhomocysteinase, EC 3.3.1.1
   S-Adenosyl-L-homocysteine + H2O ⇌ Adenosine + L-Homocysteine  (cytosol)
   Genes: WP_091941513.1

4. Cystathionine beta synthase, EC 4.2.1.22
   L-Homocysteine + L-Serine → L-Cystathionine + H2O  (cytosol)
   Genes: WP_091943355.1

5. Cystathionine g lyase, EC 4.4.1.1
   L-Cystathionine + H2O → 2-Oxobutanoate + L-Cysteine + Ammonium  (cytosol)
   Genes: WP_091943090.1

6. O-succinylhomoserine lyase (L-cysteine), EC 2.5.1.48
   L-Cysteine + O-Succinyl-L-homoserine → L-Cystathionine + H+ + Succinate  (cytosol)
   Genes: WP_091943090.1

7. Cystathionine b-lyase, EC 4.4.1.8
   L-Cystathionine + H2O → L-Homocysteine + Ammonium + Pyruvate  (cytosol)
   Genes: WP_091944225.1

8. Homocysteine S-methyltransferase, EC 2.1.1.10
   S-Adenosyl-L-methionine + L-Homocysteine → S-Adenosyl-L-homocysteine + H+ + L-Methionine  (cytosol)
   Genes: WP_091939709.1 or WP_091941037.1 or WP_091948577.1

9. Cytosine 5 methyltransferase, EC 2.1.1.37
   S-Adenosyl-L-methionine + Cytosine ⇌ S-Adenosyl-L-homocysteine + H+ + 5-Methylcytosine  (cytosol)

10. Methionine adenosyltransferase, EC 2.5.1.6
   ATP + H2O + L-Methionine → S-Adenosyl-L-methionine + Phosphate + Diphosphate  (cytosol)
   Genes: WP_091943580.1

11. Methionine g lyase, EC 4.4.1.11
   H2O + L-Methionine → 2-Oxobutanoate + Ammonium + Methanethiol  (cytosol)
   Genes: WP_091943090.1

12. Methionine oxidation (spontaneous)
   Hydrogen peroxide + L-Methionine → H2O + L-Methionine Sulfoxide  (cytosol)
   Genes: none (spontaneous)

13. L-methionine-S-oxide reductase, EC 1.8.4.14
   L-Methionine Sulfoxide + Reduced thioredoxin → H2O + L-Methionine + Oxidized thioredoxin  (cytosol)
   Genes: (WP_091939630.1 and WP_091948640.1) or (WP_091941046.1 and WP_091948640.1) or (WP_091946014.1 and WP_091948640.1) or (WP_091948478.1 and WP_091948640.1) or (WP_091948640.1 and WP_091948725.1)

14. Methionine oxidation 2 (spontaneous)
   Hydrogen peroxide + L-Methionine → H2O + L-methionine-R-sulfoxide  (cytosol)
   Genes: none (spontaneous)

15. L-methionine-R-sulfoxide reductase, EC 1.8.4.14
   L-methionine-R-sulfoxide + Reduced thioredoxin → H2O + L-Methionine + Oxidized thioredoxin  (cytosol)
   Genes: WP_091939081.1

16. Methionine synthase, EC 2.1.1.13
   5-Methyltetrahydrofolate + L-Homocysteine → H+ + L-Methionine + 5,6,7,8-Tetrahydrofolate  (cytosol)
   Genes: WP_091942657.1

17. METS, EC 2.1.1.13
   5-Methyltetrahydrofolate + L-Homocysteine → L-Methionine + 5,6,7,8-Tetrahydrofolate  (cytosol)
   Genes: WP_091942657.1

18. Homoserine O-succinyltransferase, EC 2.3.1.46
   L-Homoserine + Succinyl-CoA → CoA + O-Succinyl-L-homoserine  (cytosol)

19. O-succinylhomoserine lyase (H2S), EC 2.5.1.48
   Hydrogen sulfide + O-Succinyl-L-homoserine → H+ + L-Homocysteine + Succinate  (cytosol)
   Genes: WP_091943090.1

20. O succinylhomoserine lyase  elimination   reversible, EC 4.2.99.9
   H2O + O-Succinyl-L-homoserine → 2-Oxobutanoate + H+ + Ammonium + Succinate  (cytosol)
   Genes: WP_091943090.1

Genes: WP_091941513.1, WP_091943090.1, WP_091944225.1, WP_091943355.1, WP_091939709.1, WP_091941037.1, WP_091948577.1, WP_091944221.1, WP_091946549.1, WP_091943580.1, WP_091942657.1, WP_091939630.1, WP_091948640.1, WP_091941046.1, WP_091946014.1, WP_091948478.1, WP_091948725.1, WP_091939081.1

Subsystem: Methionine Metabolism